Path2Models BMID000000141863: Citrate cycle (TCA cycle)
Organism: Paenibacillus polymyxa (strain E681)
25 reactions and 41 genes.
The model assigns no subsystems; reactions are grouped by the KEGG pathway of their KEGG reaction, so a group may be only a fragment of its pathway. Arrows are two-way because the pipeline did not curate directions.

reaction | equation | compartment | EC | gene rule | PMID
oxalosuccinate carboxy-lyase (2-oxoglutarate-forming) | H(+) + oxalatosuccinate(3-) ⇌ CO(2) + 2-oxoglutarate | intracellular | 1.1.1.41, 1.1.1.42, 4.1.1.- | PPE_01587 or MetaCyc_GH6J_1581_MONOMER | -
R00621 | 2 H(+) + 2-oxoglutarate + Thiamine diphosphate ⇌ CO(2) + 3-Carboxy-1-hydroxypropyl-ThPP | intracellular | 1.2.4.2 | PPE_01349 or PPE_01350 or PPE_02529 or PPE_02823 | -
R03316 | [Dihydrolipoyllysine-residue succinyltransferase] S-succinyldihydrolipoyllysine + Thiamine diphosphate ⇌ 3-Carboxy-1-hydroxypropyl-ThPP + Enzyme N6-(lipoyl)lysine | intracellular | 1.2.4.2 | PPE_01349 or PPE_01350 or PPE_02529 or PPE_02823 | -
R03270 | H(+) + [Dihydrolipoyllysine-residue acetyltransferase] S-acetyldihydrolipoyllysine + Thiamine diphosphate ⇌ 2-Hydroxyethyl-ThPP + Enzyme N6-(lipoyl)lysine | intracellular | 1.2.4.1 | PPE_02531 or PPE_02532 or PPE_02529 or PPE_02530 or PPE_02823 or PPE_02798 or PPE_02799 | -
pyruvate:thiamin diphosphate acetaldehydetransferase (decarboxylating) | H(+) + H(+) + pyruvate + Thiamine diphosphate ⇌ CO(2) + 2-Hydroxyethyl-ThPP | intracellular | 1.2.4.1, 2.2.1.6, 4.1.1.1 | PPE_02531 or PPE_02532 or PPE_00080 or PPE_01370 or PPE_01371 or PPE_02046 or PPE_02529 or PPE_02530 or PPE_02823 or PPE_02798 or PPE_02799 or MetaCyc_GH6J_2044_MONOMER or MetaCyc_GH6J_2525_MONOMER or MetaCyc_GH6J_2526_MONOMER | -
pyruvate:ferredoxin 2-oxidoreductase (CoA-acetylating) | H(+) + CO(2) + reduced ferredoxin + acetyl-CoA(4-) ⇌ CoA + oxidized ferredoxin + pyruvate | intracellular | 1.2.7.-, 1.2.7.1 | PPE_02798 or PPE_02799 or PPE_02529 or PPE_02530 or PPE_02531 or PPE_02532 or PPE_02823 or PPE_02874 or MetaCyc_GH6J_2789_MONOMER or MetaCyc_GH6J_2790_MONOMER | -
2-oxoglutarate:ferredoxin oxidoreductase (decarboxylating) | 2 H(+) + CO(2) + 2 reduced ferredoxin + succinyl-CoA(5-) ⇌ CoA + 2 oxidized ferredoxin + 2-oxoglutarate | intracellular | 1.2.7.3 | PPE_01349 or PPE_01350 or PPE_02529 or PPE_02823 | -
Isocitrate:NAD+ oxidoreductase (decarboxylating) | NAD(+) + isocitrate(3-) ⇌ NADH(2-) + CO(2) + 2-oxoglutarate | intracellular | 1.1.1.286, 1.1.1.41 | PPE_01587 | -
ATP:oxaloacetate carboxy-lyase (transphosphorylating;phosphoenolpyruvate-forming) | CO(2) + ADP + phosphoenolpyruvate ⇌ ATP + oxaloacetate | intracellular | 4.1.1.49 | PPE_04220 | -
acetyl-CoA:oxaloacetate C-acetyltransferase (thioester-hydrolysing) | H2O + acetyl-CoA(4-) + oxaloacetate ⇌ H(+) + CoA + citrate | intracellular | 2.3.3.1, 2.3.3.3, 4.1.3.7 | PPE_01586 or PPE_03597 or PPE_03598 or PPE_03599 or MetaCyc_GH6J_1580_MONOMER | -
citrate hydro-lyase (cis-aconitate-forming) | H2O + cis-aconitate(3-) ⇌ citrate | intracellular | 4.2.1.3, 4.2.1.4 | PPE_00714 or MetaCyc_GH6J_712_MONOMER | -
acetyl-CoA:oxaloacetate C-acetyltransferase [(pro-S)-carboxymethyl-forming, ADP-phosphorylating] | CoA + citrate + ATP ⇌ acetyl-CoA(4-) + oxaloacetate + ADP + phosphate | intracellular | 2.3.3.8, 4.1.3.6 | PPE_01586 or PPE_03597 or PPE_03598 or PPE_03599 | -
acetyl-CoA:enzyme N6-(dihydrolipoyl)lysine S-acetyltransferase | dihydrolipoylprotein + acetyl-CoA(4-) ⇌ CoA + [Dihydrolipoyllysine-residue acetyltransferase] S-acetyldihydrolipoyllysine | intracellular | 2.3.1.12 | PPE_02530 or PPE_02529 or PPE_02531 or PPE_02532 or PPE_02823 or PPE_02798 or PPE_02799 | -
(S)-malate:NAD+ oxidoreductase | H(+) + NADH(2-) + oxaloacetate ⇌ NAD(+) + (S)-malate | intracellular | 1.1.1.299, 1.1.1.37, 1.1.1.38 | PPE_01588 or MetaCyc_GH6J_1582_MONOMER | -
(S)-malate hydro-lyase (fumarate-forming) | H2O + fumarate(2-) ⇌ (S)-malate | intracellular | 4.2.1.2 | PPE_02449 or MetaCyc_GH6J_2443_MONOMER | -
enzyme N6-(dihydrolipoyl)lysine:NAD+ oxidoreductase | H(+) + NADH(2-) + Enzyme N6-(lipoyl)lysine ⇌ dihydrolipoylprotein + NAD(+) | intracellular | 1.8.1.4 | PPE_02529 or PPE_02823 or PPE_01349 or PPE_01350 or PPE_02820 or PPE_02821 or PPE_02822 or PPE_02530 or PPE_02531 or PPE_02532 or PPE_02798 or PPE_02799 | -
succinyl-CoA:enzyme N6-(dihydrolipoyl)lysine S-succinyltransferase | dihydrolipoylprotein + succinyl-CoA(5-) ⇌ CoA + [Dihydrolipoyllysine-residue succinyltransferase] S-succinyldihydrolipoyllysine | intracellular | 2.3.1.61 | PPE_01350 or PPE_01349 or PPE_02529 or PPE_02823 | -
GTP:oxaloacetate carboxy-lyase (adding GTP;phosphoenolpyruvate-forming) | H(+) + oxaloacetate + GTP ⇌ CO(2) + GDP(2-) + phosphoenolpyruvate | intracellular | 4.1.1.32 | PPE_04220 | -
ITP:oxaloacetate carboxy-lyase (adding ITP; phosphoenolpyruvate-forming) | H(+) + CO(2) + phosphoenolpyruvate + IDP ⇌ ITP(3-) + oxaloacetate | intracellular | 4.1.1.32, 4.1.1.49 | PPE_04220 | -
Succinate:CoA ligase (IDP-forming) | H(+) + phosphate + IDP + succinyl-CoA(5-) ⇌ CoA + succinate(2-) + ITP(3-) | intracellular | 6.2.1.4 | PPE_01873 or PPE_01874 | -
Succinate:CoA ligase (ADP-forming) | ADP + phosphate + succinyl-CoA(5-) ⇌ CoA + succinate(2-) + ATP | intracellular | 6.2.1.4, 6.2.1.5 | PPE_01873 or PPE_01874 | -
Succinate:CoA ligase (GDP-forming) | H(+) + CoA + succinate(2-) + GTP ⇌ GDP(2-) + phosphate + succinyl-CoA(5-) | intracellular | 6.2.1.4 | PPE_01873 or PPE_01874 | -
Succinate:ubiquinone oxidoreductase | succinate(2-) + Ubiquinone ⇌ Ubiquinol + fumarate(2-) | intracellular | 1.3.5.1 | PPE_03867 or PPE_03868 or PPE_03869 | -
Isocitrate:NADP+ oxidoreductase | H(+) + oxalatosuccinate(3-) + NADPH ⇌ NADP(+) + isocitrate(3-) | intracellular | 1.1.1.42 | PPE_01587 | -
isocitrate hydro-lyase (cis-aconitate-forming) | H2O + cis-aconitate(3-) ⇌ isocitrate(3-) | intracellular | 4.2.1.3 | PPE_00714 | -

Genes: PPE_02531, PPE_02532, PPE_00080, PPE_01370, PPE_01371, PPE_02046, PPE_02529, PPE_02530, PPE_02823, PPE_02798, PPE_02799, MetaCyc_GH6J_2044_MONOMER, MetaCyc_GH6J_2525_MONOMER, MetaCyc_GH6J_2526_MONOMER, PPE_01349, PPE_01350, PPE_02820, PPE_02821, PPE_02822, PPE_02874, MetaCyc_GH6J_2789_MONOMER, MetaCyc_GH6J_2790_MONOMER, PPE_01873, PPE_01874, PPE_01587, MetaCyc_GH6J_1581_MONOMER, PPE_02449, MetaCyc_GH6J_2443_MONOMER, PPE_00714, MetaCyc_GH6J_712_MONOMER, PPE_01586, PPE_03597, PPE_03598, PPE_03599, MetaCyc_GH6J_1580_MONOMER, PPE_01588, MetaCyc_GH6J_1582_MONOMER, PPE_04220, PPE_03867, PPE_03868, PPE_03869